Secondary transporters in an organism or community that the file does not name
Subsystem of SRR9205629.asm1 (Gibbons-Lab/2021_microbiome_course_data), a genome-scale metabolic model of an organism or community that the file does not name. It holds 6 reactions and 7 genes.
The model file names no subsystems; reactions are grouped by the subsystem or pathway that their identifiers have in BiGG, VMH, KEGG or MetaCyc, so a group may be only a fragment of its pathway.

1. ABG4t2
   4-aminobenzoate-glutamate [extracellular space] + H+ [extracellular space] → 4-aminobenzoate-glutamate [cytosol] + H+ [cytosol]
   Genes: k141_59_103 or k141_66_6

2. CAt6
   Calcium [cytosol] + Sodium [extracellular space] ⇌ Calcium [extracellular space] + Sodium [cytosol]
   Genes: k141_15_9
   Rhea 29255, 29256; MetaNetX MNXR96460

3. GALt2_3
   Beta D-Galactose [extracellular space] + H+ [extracellular space] → Beta D-Galactose [cytosol] + H+ [cytosol]

4. NAt6
   H+ [extracellular space] + Sodium [extracellular space] → H+ [cytosol] + Sodium [cytosol]
   Genes: k141_52_23 or k141_59_19

5. D sorbitol transport in via proton symport
   H+ [extracellular space] + D-Sorbitol [extracellular space] → H+ [cytosol] + D-Sorbitol [cytosol]
   Genes: k141_7_42
   MetaNetX MNXR104291

6. Major Facilitator(MFS) TCDB:2.A.1.14.6
   Sodium [extracellular space] + Phosphate [extracellular space] → Sodium [cytosol] + Phosphate [cytosol]
   Genes: k141_24_57
   MetaNetX MNXR102849

Genes: k141_59_103, k141_66_6, k141_15_9, k141_52_23, k141_59_19, k141_7_42, k141_24_57